Tepidimicrobiaceae_MAG_09_testmultiplegenomes (TheMEMOLab/SalmonMicrobialGenomeAtlas_SMGA): Arginine and proline metabolism
Organism: an organism or community that the file does not name
11 reactions and 17 genes.

1. 5-Aminopentanoate:lipoate oxidoreductase (cyclizing) (5APTLPO)
   5-Aminopentanoate + Lipoate ⇌ dihydrolipoate + H+ + D-proline  (cytosol)
   Genes: (Tepidimicrobiaceae_MAG_09__testmultiplegenomes.RAST.CDS.1539 or Tepidimicrobiaceae_MAG_09__testmultiplegenomes.RAST.CDS.1538) or (Tepidimicrobiaceae_MAG_09__testmultiplegenomes.RAST.CDS.1541 or Tepidimicrobiaceae_MAG_09__testmultiplegenomes.RAST.CDS.1536 or Tepidimicrobiaceae_MAG_09__testmultiplegenomes.RAST.CDS.1537) or (Tepidimicrobiaceae_MAG_09__testmultiplegenomes.RAST.CDS.1537 or Tepidimicrobiaceae_MAG_09__testmultiplegenomes.RAST.CDS.1536 or Tepidimicrobiaceae_MAG_09__testmultiplegenomes.RAST.CDS.1541)

2. proline racemase (PROLR)
   L-proline ⇌ D-proline  (cytosol)
   Genes: Tepidimicrobiaceae_MAG_09__testmultiplegenomes.RAST.CDS.1535

3. Adenosylmethionine Decarboxylase (ADMDC), EC 4.1.1.50
   S-Adenosyl-L-methionine + H+ → S-Adenosylmethioninamine + CO2  (cytosol)
   Genes: Tepidimicrobiaceae_MAG_09__testmultiplegenomes.RAST.CDS.2096 or Tepidimicrobiaceae_MAG_09__testmultiplegenomes.RAST.CDS.1173

4. arginine decarboxylase (ARGDC), EC 4.1.1.19
   L-arginine + H+ → agmatinium(2+) + CO2  (cytosol)
   Genes: Tepidimicrobiaceae_MAG_09__testmultiplegenomes.RAST.CDS.1278 or Tepidimicrobiaceae_MAG_09__testmultiplegenomes.RAST.CDS.2095

5. agmatinase (AGMT), EC 3.5.3.11
   agmatinium(2+) + H2O → Putrescine + Urea  (cytosol)
   Genes: Tepidimicrobiaceae_MAG_09__testmultiplegenomes.RAST.CDS.1280

6. Creatinine iminohydrolase (CRTNIH)
   creatinine + H2O + H+ ⇌ N-Methylhydantoin + Ammonium  (cytosol)
   Genes: Tepidimicrobiaceae_MAG_09__testmultiplegenomes.RAST.CDS.2209 or Tepidimicrobiaceae_MAG_09__testmultiplegenomes.RAST.CDS.2210

7. 5-Methylthioadenosine Phosphorylase (MTAP), EC 2.4.2.28
   5-Methylthioadenosine + phosphate → 5-Methylthio-5-deoxy-D-ribose 1-phosphate + Adenine  (cytosol)
   Genes: Tepidimicrobiaceae_MAG_09__testmultiplegenomes.RAST.CDS.2223

8. 5-Methylthioribose-1-Phosphate Isomerase (MTRI), EC 5.3.1.23
   5-Methylthio-5-deoxy-D-ribose 1-phosphate ⇌ 5-Methylthio-5-deoxy-D-ribulose 1-phosphate  (cytosol)
   Genes: Tepidimicrobiaceae_MAG_09__testmultiplegenomes.RAST.CDS.2222

9. ornithine cyclodeaminase (ORNCD), EC 4.3.1.12
   Ornithine → Ammonium + L-proline  (cytosol)
   Genes: Tepidimicrobiaceae_MAG_09__testmultiplegenomes.RAST.CDS.2002

10. L-ProlineNADP+ 5-oxidoreductase (P5CRyr)
   NADP+ + L-proline ⇌ 1-Pyrroline-5-carboxylate + 2 H+ + NADPH  (cytosol)
   Genes: Tepidimicrobiaceae_MAG_09__testmultiplegenomes.RAST.CDS.181

11. L-ProlineNAD+ 5-Oxidoreductase (PRO1x), EC 1.5.1.2, 1.5.99.8
   NAD+ + L-proline → 1-Pyrroline-5-carboxylate + 2 H+ + NADH  (cytosol)
   Genes: Tepidimicrobiaceae_MAG_09__testmultiplegenomes.RAST.CDS.181

Genes: Tepidimicrobiaceae_MAG_09__testmultiplegenomes.RAST.CDS.1539, Tepidimicrobiaceae_MAG_09__testmultiplegenomes.RAST.CDS.1538, Tepidimicrobiaceae_MAG_09__testmultiplegenomes.RAST.CDS.1541, Tepidimicrobiaceae_MAG_09__testmultiplegenomes.RAST.CDS.1536, Tepidimicrobiaceae_MAG_09__testmultiplegenomes.RAST.CDS.1537, Tepidimicrobiaceae_MAG_09__testmultiplegenomes.RAST.CDS.2096, Tepidimicrobiaceae_MAG_09__testmultiplegenomes.RAST.CDS.1173, Tepidimicrobiaceae_MAG_09__testmultiplegenomes.RAST.CDS.1280, Tepidimicrobiaceae_MAG_09__testmultiplegenomes.RAST.CDS.1278, Tepidimicrobiaceae_MAG_09__testmultiplegenomes.RAST.CDS.2095, Tepidimicrobiaceae_MAG_09__testmultiplegenomes.RAST.CDS.2209, Tepidimicrobiaceae_MAG_09__testmultiplegenomes.RAST.CDS.2210, Tepidimicrobiaceae_MAG_09__testmultiplegenomes.RAST.CDS.2223, Tepidimicrobiaceae_MAG_09__testmultiplegenomes.RAST.CDS.2222, Tepidimicrobiaceae_MAG_09__testmultiplegenomes.RAST.CDS.2002, Tepidimicrobiaceae_MAG_09__testmultiplegenomes.RAST.CDS.181, Tepidimicrobiaceae_MAG_09__testmultiplegenomes.RAST.CDS.1535